De Novo Triacylglycerol Biosynthesis TG(22:1(13Z)/24:0/24:1(15Z)) (SMP0023484, PW024359)

Organism: Homo sapiens
Category: Metabolic

Summary
A triglyceride (TG, triacylglycerol, TAG, or triacylglyceride) is an ester derived from glycerol and three fatty acids. Triglycerides are the main constituents of body fat in humans and other animals, as well as vegetable fat. They are also present in the blood to enable the bidirectional transference of adipose fat and blood glucose from the liver, and are a major component of human skin oils. (Wikipedia) De novo biosynthesis of triglycerides is also known as the phosphatidic acid pathway, and it is mainly associated with the liver and adipose tissue. All membrane-localized enzymes are coloured dark green in the image. First, dihydroxyacetone phosphate (or glycerone phosphate) from glycolysis is used by the cytosolic enzyme glycerol-3-phosphate dehydrogenase [NAD(+)] to synthesize sn-glycerol 3-phosphate. Second, the mitochondrial outer membrane enzyme glycerol-3-phosphate acyltransferase esterifies an acyl-group to the sn-1 position of sn-glycerol 3-phosphate to form 1-acyl-sn-glycerol 3-phosphate (lysophosphatidic acid or LPA). The next three steps are localized to the endoplasmic reticulum membrane. The enzyme 1-acyl-sn-glycerol-3-phosphate acyltransferase converts LPA into phosphatidic acid (1,2-diacyl-sn-glycerol 3-phosphate) by esterifying an acyl-group to the sn-2 position of the glycerol backbone. Next, magnesium-dependent phosphatidate phosphatase catalyzes the conversion of phosphatidic acid into diacylglycerol. Last, the enzyme diacylglycerol O-acyltransferase synthesizes triacylglycerol from diacylglycerol and a fatty acyl-CoA.

Proteins
Glycerol-3-phosphate acyltransferase 1, mitochondrial (GPAM, Q9HCL2); Glycerol-3-phosphate dehydrogenase [NAD(+)], cytoplasmic (GPD1, P21695); 1-acyl-sn-glycerol-3-phosphate acyltransferase alpha (AGPAT1, Q99943); Diacylglycerol O-acyltransferase 1 (DGAT1, O75907); Phosphatidate phosphatase LPIN1 (LPIN1, Q14693)

Metabolites
Coenzyme A; DG(22:1(13Z)/24:0/0:0); Dihydroxyacetone phosphate; Erucoyl-CoA; Glycerol 3-phosphate; Hydrogen Ion; LPA(22:1(13Z)/0:0); NAD; NADH; Nervonoyl-CoA; PA(22:1(13Z)/24:0); Phosphate; TG(22:1(13Z)/24:0/24:1(15Z)); Tetracosanoyl-CoA; Water

Reactions and transport
1. NADH + Dihydroxyacetone phosphate + Hydrogen Ion => NAD + Glycerol 3-phosphate; catalyst: Glycerol-3-phosphate dehydrogenase [NAD(+)], cytoplasmic (GPD1)
2. Glycerol 3-phosphate + Erucoyl-CoA => Coenzyme A + LPA(22:1(13Z)/0:0); catalyst: Glycerol-3-phosphate acyltransferase 1, mitochondrial (GPAM)
3. LPA(22:1(13Z)/0:0) + Tetracosanoyl-CoA => Coenzyme A + PA(22:1(13Z)/24:0); catalyst: 1-acyl-sn-glycerol-3-phosphate acyltransferase alpha (AGPAT1)
4. Water + PA(22:1(13Z)/24:0) => DG(22:1(13Z)/24:0/0:0) + Phosphate; catalyst: Phosphatidate phosphatase LPIN1 (LPIN1)
5. DG(22:1(13Z)/24:0/0:0) + Nervonoyl-CoA => Coenzyme A + TG(22:1(13Z)/24:0/24:1(15Z)); catalyst: Diacylglycerol O-acyltransferase 1 (DGAT1)

Linked pathways
Glycolysis via Dihydroxyacetone phosphate

References
PMID 18238778, PMID 21873652, PMID 16214399, PMID 8944226, PMID 24549054, PMID 7772607, PMID 14702039, PMID 17974005